C_symbiosum (DriesClose/Validation-PaRMMoSaHN): phosphinothricin tripeptide biosynthesis
Organism: an organism or community that the file does not name
5 reactions and 2 genes.

reaction | equation | compartment | EC | gene rule | PMID
rxn00462_c0: Phosphoenolpyruvate 2,3-phosphonomutase | Phosphoenolpyruvate <=> 3-Phosphonopyruvate | cytosol | 5.4.2.9 | NOEMGP_04155 | -
rxn02845_c0: 3-phosphonopyruvate carboxy-lyase | 2 H+ + 3-Phosphonopyruvate => CO2 + Phosphonoacetaldehyde | cytosol | 4.1.1.82 | - | -
rxn03501_c0: 1-Carboxyvinyl carboxyphosphonate phosphorylmutase (decarboxylating) | H+ + Carboxyphosphonoenolpyruvate <=> CO2 + (Hydroxyphosphinyl)pyruvate | cytosol | 2.7.8.23 | NOEMGP_13100 | -
rxn14022_c0: carboxyphosphonopyruvate carboxy-lyase | Carboxyphosphonopyruvate <=> 2 H+ + CO2 + (Hydroxyphosphinyl)pyruvate | cytosol | 2.7.8.23 | NOEMGP_13100 | -
rxn14060_c0: 1-carboxyvinyl carboxyphosphonate phosphorylmutase | 3 H+ + Carboxyphosphonoenolpyruvate <=> Carboxyphosphonopyruvate | cytosol | 2.7.8.23 | NOEMGP_13100 | -